Pathway: Terpenoid backbone biosynthesis - Trypanosoma brucei gambiense
KEGG pathway tbg00900
Organism: Trypanosoma brucei gambiense (Eukaryotes > Protists > Euglenozoa > Kinetoplasts)
Genes are placed on KEGG's reference pathway by orthology. The organism may not use every step.
Class: Metabolism > Metabolism of terpenoids and polyketides

[C5 isoprenoid biosynthesis, mevalonate pathway (module M00095, partly present)]
1) Acetyl-CoA <=> Acetoacetyl-CoA. Reaction R00238. No gene is listed for this step.
2) Acetoacetyl-CoA + Acetyl-CoA => (S)-3-Hydroxy-3-methylglutaryl-CoA. Reaction R01978. No gene is listed for this step.
3) (S)-3-Hydroxy-3-methylglutaryl-CoA => (R)-Mevalonate. (R)-Mevalonate + CoA + 2 NADP+ <=> (S)-3-Hydroxy-3-methylglutaryl-CoA + 2 NADPH + 2 H+ (R02082, EC 1.1.1.34). Catalysed by hydroxymethylglutaryl-CoA reductase (NADPH): TbgDal_VI4330.
4) (R)-Mevalonate => (R)-5-Phosphomevalonate. ATP + (R)-Mevalonate <=> ADP + (R)-5-Phosphomevalonate (R02245, EC 2.7.1.36). Catalysed by mevalonate kinase: TbgDal_IV4200.
5) (R)-5-Phosphomevalonate => (R)-5-Diphosphomevalonate. ATP + (R)-5-Phosphomevalonate <=> ADP + (R)-5-Diphosphomevalonate (R03245, EC 2.7.4.2). Catalysed by phosphomevalonate kinase: TbgDal_IX2730.
6) (R)-5-Diphosphomevalonate => Isopentenyl diphosphate. ATP + (R)-5-Diphosphomevalonate <=> ADP + Orthophosphate + Isopentenyl diphosphate + CO2 (R01121, EC 4.1.1.33). Catalysed by diphosphomevalonate decarboxylase: TbgDal_X16420, TbgDal_X17290.
7) Isopentenyl diphosphate <=> Dimethylallyl diphosphate (R01123, EC 5.3.3.2). Catalysed by isopentenyl-diphosphate Delta-isomerase: TbgDal_IX4980.

[C10-C20 isoprenoid biosynthesis, bacteria (module M00364, partly present)]
1) Dimethylallyl diphosphate + Isopentenyl diphosphate => Geranyl diphosphate. Dimethylallyl diphosphate + Isopentenyl diphosphate <=> Diphosphate + Geranyl diphosphate (R01658, EC 2.5.1.1). Catalysed by farnesyl diphosphate synthase: TbgDal_VII3690.
2) Geranyl diphosphate + Isopentenyl diphosphate => trans,trans-Farnesyl diphosphate. Geranyl diphosphate + Isopentenyl diphosphate <=> Diphosphate + trans,trans-Farnesyl diphosphate (R02003, EC 2.5.1.10). Catalysed by farnesyl diphosphate synthase: TbgDal_VII3690.
3) trans,trans-Farnesyl diphosphate + Isopentenyl diphosphate => Geranylgeranyl diphosphate. Reaction R02061. No gene is listed for this step.

[Further reactions]
  trans,trans-Farnesyl diphosphate => S-Farnesyl protein. trans,trans-Farnesyl diphosphate + Protein-cysteine <=> S-Farnesyl protein + Diphosphate (R09844, EC 2.5.1.58). Catalysed by protein farnesyltransferase subunit beta: TbgDal_VII310; protein farnesyltransferase/geranylgeranyltransferase type-1 subunit alpha: TbgDal_III4930.
  S-Farnesyl protein => Protein C-terminal S-farnesyl-L-cysteine. S-Farnesyl protein + H2O <=> Protein C-terminal S-farnesyl-L-cysteine + Peptide (R09845, EC 3.4.24.84). Catalysed by STE24 endopeptidase: TbgDal_IX4950; intramembrane prenyl-peptidase: TbgDal_III1300.
  Protein C-terminal S-farnesyl-L-cysteine => Protein C-terminal S-farnesyl-L-cysteine methyl ester. S-Adenosyl-L-methionine + Protein C-terminal S-farnesyl-L-cysteine <=> S-Adenosyl-L-homocysteine + Protein C-terminal S-farnesyl-L-cysteine methyl ester (R04496, EC 2.1.1.100). Catalysed by protein-S-isoprenylcysteine O-methyltransferase: TbgDal_IX7750.
